One subsystem of blankName (saracardoso/Metabolic_Models), a genome-scale metabolic model of Homo sapiens: 4034 reactions and 586 genes (part 16 of 22).

- N-acetyl-L-alanine [cytosol] → N-acetyl-L-alanine [extracellular]. Transport of Acetyl-Alanine, no gene assigned. Closed in the default model.
- N-acetyl-L-asparagine [cytosol] → N-acetyl-L-asparagine [extracellular]. Transport of N-Acetyl-L-Asparagine, no gene assigned. Closed in the default model.
- beta-hydroxy-beta-methylbutyrate [cytosol] ⇌ beta-hydroxy-beta-methylbutyrate [extracellular]. Transport for Beta-Hydroxy-Beta-Methylbutyrate, no gene assigned.
- 6-trans-LTB4 [cytosol] + ATP [cytosol] + H2O [cytosol] → ADP [cytosol] + H+ [cytosol] + Pi [cytosol] + 6-trans-LTB4 [extracellular]. Transport of 6-Trans-Leukotriene B4, Active Transport, no gene assigned. PMID 7966417.
- ATP [cytosol] + H2O [cytosol] + Cis,Cis-11,14-Eicosadienoic Acid [cytosol] → ADP [cytosol] + H+ [cytosol] + Pi [cytosol] + Cis,Cis-11,14-Eicosadienoic Acid [extracellular]. Transport of Cis, Cis-11, 14-Eicosadienoyl Coenzyme A, Active Transport, no gene assigned. PMID 24653705, 9831619, 5555776, 23104810. Closed in the default model.
- Cis,Cis-11,14-Eicosadienoic Acid [cytosol] ⇌ Cis,Cis-11,14-Eicosadienoic Acid [extracellular]. Transport of Cis, Cis-11, 14-Eicosadienoyl Coenzyme A, Diffusion, no gene assigned.
- androsterone sulfate [cytosol] ⇌ androsterone sulfate [extracellular]. Transport of Androsterone Sulfate, no gene assigned. PMID 20649839, 16317684.
- 5,12,20-TriHETE [cytosol] + ATP [cytosol] + H2O [cytosol] → ADP [cytosol] + H+ [cytosol] + Pi [cytosol] + 5,12,20-TriHETE [extracellular]. Transport of 5, 12, 20-Trihete, Active Transport, no gene assigned. PMID 7966417. Closed in the default model.
- ATP [cytosol] + H2O [cytosol] + leukotriene B5 [cytosol] → ADP [cytosol] + H+ [cytosol] + Pi [cytosol] + leukotriene B5 [extracellular]. Transport of Leukotriene B5, Active Transport, no gene assigned. PMID 7966417.
- cortisone [endoplasmic reticulum] → cortisone [cytosol]. Intracellular Transport of Cortisone, no gene assigned. PMID 20649839, 16317684. Closed in the default model.
- cortisone [cytosol] ⇌ cortisone [extracellular]. Extracellular Transport of Cortisone, no gene assigned. PMID 20649839, 16317684.
- ATP [cytosol] + H2O [cytosol] + Dodecanedioic Acid [cytosol] → ADP [cytosol] + H+ [cytosol] + Pi [cytosol] + Dodecanedioic Acid [extracellular]. Transport of Dodecanedioic Acid by FATP, no gene assigned. PMID 24653705, 9831619, 5555776, 23104810. Closed in the default model.
- Dodecanedioic Acid [cytosol] ⇌ Dodecanedioic Acid [extracellular]. Transport of Dodecanedioic Acid by Diffusion, no gene assigned.
- N-formimino-L-glutamate [cytosol] → N-formimino-L-glutamate [extracellular]. Transport of N-Formimidoyl-L-Glutamate, no gene assigned. Closed in the default model.
- galactitol [cytosol] ⇌ galactitol [extracellular]. Transport of Galactitol, no gene assigned. Rhea 33146, 33143.
- 2 H+ [cytosol] + Glycerol 2-Phosphate [cytosol] → 2 H+ [extracellular] + Glycerol 2-Phosphate [extracellular]. Transport of Glycerol-2-Phosphate, no gene assigned. Closed in the default model.
- methylmalonate [cytosol] + Pi [extracellular] → Pi [cytosol] + methylmalonate [extracellular]. Transport of Methylmalonate, Antiport with Phsophate, no gene assigned. PMID 18213522. Closed in the default model.
- ATP [cytosol] + H2O [cytosol] + Hexadecanediocacid [cytosol] → ADP [cytosol] + H+ [cytosol] + Pi [cytosol] + Hexadecanediocacid [extracellular]. Transport of Hexadecanediocacid by FATP, no gene assigned. PMID 24653705, 9831619, 5555776, 23104810. Closed in the default model.
- Hexadecanediocacid [cytosol] ⇌ Hexadecanediocacid [extracellular]. Transport of Hexadecanediocacid by Diffusion, no gene assigned. PMID 10331655, 11478366.
- homogentisate [cytosol] ⇌ homogentisate [extracellular]. Transport of Homogentisate, no gene assigned.
- Homocitrulline [cytosol] ⇌ Homocitrulline [extracellular]. Transport of Homocitrulline, no gene assigned.
- H+ [extracellular] + 3-(3-Hydroxy-Phenyl)Propionate [extracellular] ⇌ H+ [cytosol] + 3-(3-Hydroxy-Phenyl)Propionate [cytosol]. 3- (3-Hydroxyphenyl)Propionate Transport via Proton Symport, Reversible into Caco 2 Cells, no gene assigned. PMID 15479001, 12663291, 12739169. MetaNetX MNXR100696.
- hexanoyl-CoA [peroxisome] → hexanoyl-CoA [cytosol]. Transport of Hexanoate, Peroxisome, no gene assigned. Closed in the default model.
- hexanoyl-CoA [cytosol] ⇌ hexanoyl-CoA [mitochondria]. MAR00169, encoded by DBI.
- hexanoyl-CoA [cytosol] ⇌ hexanoyl-CoA [extracellular]. Transport of Hexanoate, Cytosol, no gene assigned.
- 20-COOH-LTB4 [cytosol] + ATP [cytosol] + H2O [cytosol] → ADP [cytosol] + H+ [cytosol] + Pi [cytosol] + 20-COOH-LTB4 [extracellular]. Transport of W-Carboxy Leukotriene B4, Active Transport, no gene assigned. PMID 7966417. Closed in the default model.
- 20-OH-LTB4 [endoplasmic reticulum] + ATP [endoplasmic reticulum] + H2O [endoplasmic reticulum] → 20-OH-LTB4 [cytosol] + ADP [endoplasmic reticulum] + H+ [endoplasmic reticulum] + Pi [endoplasmic reticulum]. Transport of W-Hydroxyl Leukotriene B4, Intracellular Transport, no gene assigned. PMID 7966417. Closed in the default model.
- 20-OH-LTB4 [cytosol] + ATP [cytosol] + H2O [cytosol] → ADP [cytosol] + H+ [cytosol] + Pi [cytosol] + 20-OH-LTB4 [extracellular]. Transport of W-Hydroxyl Leukotriene B4, Active Transport, no gene assigned. PMID 7966417. Closed in the default model.
- Na+ [cytosol] + L-pipecolate [cytosol] ⇌ Na+ [extracellular] + L-pipecolate [extracellular]. Transport of L-Pipecolic Acid by Sodium Symport, Extracellular, no gene assigned. PMID 7464982.
- Na+ [cytosol] + L-pipecolate [cytosol] ⇌ L-pipecolate [peroxisome] + Na+ [peroxisome]. Transport of L-Pipecolic Acid by Sodium Symport, Intracellular, no gene assigned. PMID 7464982.
- ATP [cytosol] + H2O [cytosol] + lathosterol [cytosol] → ADP [cytosol] + H+ [cytosol] + Pi [cytosol] + lathosterol [extracellular]. Transport of Lathosterol, Energy Dependant, no gene assigned. Closed in the default model.
- lathosterol [cytosol] ⇌ lathosterol [extracellular]. Transport of Lathosterol, Diffusion, no gene assigned.
- (R)-mevalonate [cytosol] ⇌ (R)-mevalonate [extracellular]. Transport of (R)-Mevalonate, no gene assigned. PMID 3643925.
- N-(omega)-hydroxyarginine [cytosol] → N-(omega)-hydroxyarginine [extracellular]. Transport of N- (Omega)-Hydroxyarginine, Diffusion, no gene assigned. Closed in the default model.
- phenylacetate [cytosol] ⇌ phenylacetate [extracellular]. Transport of Phenylacetate by Diffusion, no gene assigned.
- L-hydroxylysine [cytosol] ⇌ L-hydroxylysine [extracellular]. Transport of Erythro-5-Hydroxy-L-Lysinium, Diffusion, no gene assigned.
- 3-phosphoserine [cytosol] ⇌ 3-phosphoserine [extracellular]. Transport of O-Phospho-L-Serine, Diffusion, no gene assigned.
- saccharopine [cytosol] → saccharopine [mitochondria]. Transport of L-Saccharopinate, Intracellular, no gene assigned. Closed in the default model.
- saccharopine [cytosol] → saccharopine [extracellular]. Transport of L-Saccharopinate, Extracellular, no gene assigned. Closed in the default model.
- Sebacicacid [cytosol] ⇌ Sebacicacid [extracellular]. Transport of Sebacic Acid by Diffusion, no gene assigned. PMID 20086080, 16829065, 19801636, 10446294.
- Suberic Acid [cytosol] ⇌ Suberic Acid [extracellular]. Transport of Suberic Acid by Diffusion, no gene assigned. PMID 20086080, 16829065, 19801636, 10446294.
- ATP [cytosol] + H2O [cytosol] + Cia-5,8, Tetradecadienoic Acid [cytosol] → ADP [cytosol] + H+ [cytosol] + Pi [cytosol] + Cia-5,8, Tetradecadienoic Acid [extracellular]. Transport of Cis-5, 8-Tetradecadienoic Acid, Active Transport, no gene assigned. PMID 24653705, 9831619, 5555776, 23104810. Closed in the default model.
- Cia-5,8, Tetradecadienoic Acid [cytosol] → Cia-5,8, Tetradecadienoic Acid [extracellular]. Transport of Cis-5, 8-Tetradecadienoic Acid, Diffusion, no gene assigned. Closed in the default model.
- ATP [cytosol] + H2O [cytosol] + threonate [cytosol] → ADP [cytosol] + H+ [cytosol] + Pi [cytosol] + threonate [extracellular]. Transport of L-Threonate by Active Transport, no gene assigned. PMID 10420182. Closed in the default model.
- urocanate [cytosol] ⇌ urocanate [extracellular]. Transport of Urocanate, no gene assigned.
- 10-HETE [endoplasmic reticulum] + ATP [endoplasmic reticulum] + H2O [endoplasmic reticulum] → 10-HETE [cytosol] + ADP [endoplasmic reticulum] + H+ [endoplasmic reticulum] + Pi [endoplasmic reticulum]. Transport of W-Hydroxyl Arachidonic Acid, Intracellular, no gene assigned. PMID 24653705, 9831619, 5555776, 23104810. Closed in the default model.
- Acetyl Isoleucine (Chemspider Id: 9964364) [mitochondria] → Acetyl Isoleucine (Chemspider Id: 9964364) [cytosol]. Transport of Acetyl Isoleucine, Intracellular, no gene assigned. Closed in the default model.
- Acetyl Isoleucine (Chemspider Id: 9964364) [cytosol] → Acetyl Isoleucine (Chemspider Id: 9964364) [extracellular]. Transport of Acetyl Isoleucine, Extracellular, no gene assigned. Closed in the default model.
- N-Acetylleucine [mitochondria] → N-Acetylleucine [cytosol]. Transport of Acetyl Leucine, Intracellular, no gene assigned. Closed in the default model.
- N-Acetylleucine [cytosol] → N-Acetylleucine [extracellular]. Transport of Acetyl Leucine, Extracellular, no gene assigned. Closed in the default model.
- Acetylhomoserine [mitochondria] → Acetylhomoserine [cytosol]. Transport of Acetyl Homoserine, Intracellular, no gene assigned. Closed in the default model.
- Acetylhomoserine [cytosol] → Acetylhomoserine [extracellular]. Transport of Acetyl Homoserine, Extracellular, no gene assigned. Closed in the default model.
- Phenylacetylglycine_phacgly [cytosol] → Phenylacetylglycine_phacgly [extracellular]. Transport of Phenylacetylglycine, Extracellular, no gene assigned. Closed in the default model.
- ATP [cytosol] + estriol [cytosol] + H2O [cytosol] → ADP [cytosol] + estriol [extracellular] + H+ [cytosol] + Pi [cytosol]. Transport of Estriol, no gene assigned. PMID 19489700. Closed in the default model.
- P-Cresol [extracellular] → P-Cresol [cytosol]. P-Cresol Uptake into the Liver, no gene assigned. PMID 21343587.
- trehalose [extracellular] → trehalose [cytosol]. Transport of Trehalose, Reversible, no gene assigned. PMID 12065209. Closed in the default model.
- 16alpha-hydroxyestrone [cytosol] ⇌ 16alpha-hydroxyestrone [extracellular]. Transport of 16Alpha-Hydroxyestrone, no gene assigned. PMID 24870542.
- maltotetraose [extracellular] → maltotetraose [cytosol]. Transport of Maltotetraose, Reversible, no gene assigned. PMID 24870542. MetaNetX MNXR101361. Closed in the default model.
- dihydrobiopterin [cytosol] ⇌ dihydrobiopterin [extracellular]. Transport of 6,7-Dihydrobiopterin, no gene assigned. PMID 24870542.
- H+ [extracellular] + Alanyl-Arginyl-Cysteine [extracellular] → H+ [cytosol] + Alanyl-Arginyl-Cysteine [cytosol]. Transport of AlaArgCys, Extracellular, encoded by SLC15A1 or SLC15A2. Closed in the default model.
- H+ [extracellular] + Alanyl-Arginyl-Glycine [extracellular] → H+ [cytosol] + Alanyl-Arginyl-Glycine [cytosol]. Transport of AlaArgGly, Extracellular, encoded by SLC15A1 or SLC15A2. Closed in the default model.
- H+ [extracellular] + Alanyl-Asparaginyl-Leucine [extracellular] → H+ [cytosol] + Alanyl-Asparaginyl-Leucine [cytosol]. Transport of AlaAsnLeu, Extracellular, encoded by SLC15A1 or SLC15A2. Closed in the default model.
- H+ [extracellular] + Alanyl-Glycyl-Lysine [extracellular] → H+ [cytosol] + Alanyl-Glycyl-Lysine [cytosol]. Transport of AlaGlyLys, Extracellular, encoded by SLC15A1 or SLC15A2. Closed in the default model.
- H+ [extracellular] + Alanyl-Histidyl-Alanine [extracellular] → H+ [cytosol] + Alanyl-Histidyl-Alanine [cytosol]. Transport of AlaHisAla, Extracellular, encoded by SLC15A1 or SLC15A2. Closed in the default model.
- H+ [extracellular] + Alanyl-Lysine-Threonine [extracellular] → H+ [cytosol] + Alanyl-Lysine-Threonine [cytosol]. Transport of AlaLysThr, Extracellular, encoded by SLC15A1 or SLC15A2. Closed in the default model.
- H+ [extracellular] + Arginyl-Alanyl-Alanine [extracellular] → H+ [cytosol] + Arginyl-Alanyl-Alanine [cytosol]. Transport of ArgAlaAla, Extracellular, encoded by SLC15A1 or SLC15A2. Closed in the default model.
- H+ [extracellular] + Arginyl-Alanine-Phenylalanine [extracellular] → H+ [cytosol] + Arginyl-Alanine-Phenylalanine [cytosol]. Transport of ArgAlaPhe, Extracellular, encoded by SLC15A1 or SLC15A2. Closed in the default model.
- H+ [extracellular] + Arginyl-Alanyl-Threonine [extracellular] → H+ [cytosol] + Arginyl-Alanyl-Threonine [cytosol]. Transport of ArgAlaThr, Extracellular, encoded by SLC15A1 or SLC15A2. Closed in the default model.
- H+ [extracellular] + Arginyl-Arginine [extracellular] → H+ [cytosol] + Arginyl-Arginine [cytosol]. Transport of ArgArg, Extracellular, encoded by SLC15A1 or SLC15A2. Closed in the default model.
- H+ [extracellular] + Arginyl-Arginyl-Lysine [extracellular] → H+ [cytosol] + Arginyl-Arginyl-Lysine [cytosol]. Transport of ArgArgLys, Extracellular, encoded by SLC15A1 or SLC15A2. Closed in the default model.
- H+ [extracellular] + Arginyl-Arginyl-Metheonine [extracellular] → H+ [cytosol] + Arginyl-Arginyl-Metheonine [cytosol]. Transport of ArgArgMet, Extracellular, encoded by SLC15A1 or SLC15A2. Closed in the default model.
- H+ [extracellular] + Arginyl-Cystinyl-Glycine [extracellular] → H+ [cytosol] + Arginyl-Cystinyl-Glycine [cytosol]. Transport of ArgCysGly, Extracellular, encoded by SLC15A1 or SLC15A2. Closed in the default model.
- H+ [extracellular] + Arginyl-Cystinyl-Serine [extracellular] → H+ [cytosol] + Arginyl-Cystinyl-Serine [cytosol]. Transport of ArgCysSer, Extracellular, encoded by SLC15A1 or SLC15A2. Closed in the default model.
- H+ [extracellular] + Arginyl-Glutamyl-Glutamate [extracellular] → H+ [cytosol] + Arginyl-Glutamyl-Glutamate [cytosol]. Transport of ArgGluGlu, Extracellular, encoded by SLC15A1 or SLC15A2. Closed in the default model.
- H+ [extracellular] + Arginyl-Glutamyl-Proline [extracellular] → H+ [cytosol] + Arginyl-Glutamyl-Proline [cytosol]. Transport of ArgGluPro, Extracellular, encoded by SLC15A1 or SLC15A2. Closed in the default model.
- H+ [extracellular] + Arginyl-Glycyl-Glycine [extracellular] → H+ [cytosol] + Arginyl-Glycyl-Glycine [cytosol]. Transport of ArgGlyGly, Extracellular, encoded by SLC15A1 or SLC15A2. Closed in the default model.
- H+ [extracellular] + Arginyl-Histidyl-Threonine [extracellular] → H+ [cytosol] + Arginyl-Histidyl-Threonine [cytosol]. Transport of ArgHisThr, Extracellular, encoded by SLC15A1 or SLC15A2. Closed in the default model.
- H+ [extracellular] + Arginyl-Leucyl-Phenylalanine [extracellular] → H+ [cytosol] + Arginyl-Leucyl-Phenylalanine [cytosol]. Transport of ArgLeuPhe, Extracellular, encoded by SLC15A1 or SLC15A2. Closed in the default model.
- H+ [extracellular] + Arginyl-Lysyl-Aspartate [extracellular] → H+ [cytosol] + Arginyl-Lysyl-Aspartate [cytosol]. Transport of ArgLysAsp, Extracellular, encoded by SLC15A1 or SLC15A2. Closed in the default model.
- H+ [extracellular] + Arginyl-Phenylalanine-Arginine [extracellular] → H+ [cytosol] + Arginyl-Phenylalanine-Arginine [cytosol]. Transport of ArgPheArg, Extracellular, encoded by SLC15A1 or SLC15A2. Closed in the default model.
- H+ [extracellular] + Arginyl-Prolyl-Methionine [extracellular] → H+ [cytosol] + Arginyl-Prolyl-Methionine [cytosol]. Transport of ArgProMet, Extracellular, encoded by SLC15A1 or SLC15A2. Closed in the default model.
- H+ [extracellular] + Arginyl-Prolyl-Threonine [extracellular] → H+ [cytosol] + Arginyl-Prolyl-Threonine [cytosol]. Transport of ArgProThr, Extracellular, encoded by SLC15A1 or SLC15A2. Closed in the default model.
- H+ [extracellular] + Arginyl-Seryl-Serine [extracellular] → H+ [cytosol] + Arginyl-Seryl-Serine [cytosol]. Transport of ArgSerSer, Extracellular, encoded by SLC15A1 or SLC15A2. Closed in the default model.
- H+ [extracellular] + Argtyrval [extracellular] → H+ [cytosol] + Argtyrval [cytosol]. Transport of ArgtyrVal, Extracellular, encoded by SLC15A1 or SLC15A2. Closed in the default model.
- H+ [extracellular] + Arginyl-Valyl-Cysteine [extracellular] → H+ [cytosol] + Arginyl-Valyl-Cysteine [cytosol]. Transport of ArgValCys, Extracellular, encoded by SLC15A1 or SLC15A2. Closed in the default model.
- H+ [extracellular] + Arginyl-Valyl-Tryptophan [extracellular] → H+ [cytosol] + Arginyl-Valyl-Tryptophan [cytosol]. Transport of ArgValTrp, Extracellular, encoded by SLC15A1 or SLC15A2. Closed in the default model.
- H+ [extracellular] + Asparaginyl-Asparaginyl-Arginine [extracellular] → H+ [cytosol] + Asparaginyl-Asparaginyl-Arginine [cytosol]. Transport of AsnAsnArg, Extracellular, encoded by SLC15A1 or SLC15A2. Closed in the default model.
- H+ [extracellular] + Asparaginyl-Cysteinyl-Cysteine [extracellular] → H+ [cytosol] + Asparaginyl-Cysteinyl-Cysteine [cytosol]. Transport of AsnCysCys, Extracellular, encoded by SLC15A1 or SLC15A2. Closed in the default model.
- H+ [extracellular] + Asparaginyl-Methionyl-Proline [extracellular] → H+ [cytosol] + Asparaginyl-Methionyl-Proline [cytosol]. Transport of AsnMetPro, Extracellular, encoded by SLC15A1 or SLC15A2. Closed in the default model.
- H+ [extracellular] + Asparaginyl-Phenylalanyl-Aspartate [extracellular] → H+ [cytosol] + Asparaginyl-Phenylalanyl-Aspartate [cytosol]. Transport of AsnPheAsp, Extracellular, encoded by SLC15A1 or SLC15A2. Closed in the default model.
- H+ [extracellular] + Asparaginyl-Phenylalanyl-Cysteine [extracellular] → H+ [cytosol] + Asparaginyl-Phenylalanyl-Cysteine [cytosol]. Transport of AsnPheCys, Extracellular, encoded by SLC15A1 or SLC15A2. Closed in the default model.
- H+ [extracellular] + Asparaginyl-Tyrosyl-Glycine [extracellular] → H+ [cytosol] + Asparaginyl-Tyrosyl-Glycine [cytosol]. Transport of AsntyrGly, Extracellular, encoded by SLC15A1 or SLC15A2. Closed in the default model.
- H+ [extracellular] + Asparaginyl-Tyrosyl-Phenylalanine [extracellular] → H+ [cytosol] + Asparaginyl-Tyrosyl-Phenylalanine [cytosol]. Transport of AsntyrPhe, Extracellular, encoded by SLC15A1 or SLC15A2. Closed in the default model.
- H+ [extracellular] + Asparaginyl-Tyrosyl-Threonine [extracellular] → H+ [cytosol] + Asparaginyl-Tyrosyl-Threonine [cytosol]. Transport of AsntyrThr, Extracellular, encoded by SLC15A1 or SLC15A2. Closed in the default model.
- H+ [extracellular] + Asparaginyl-Alanyl-Arginine [extracellular] → H+ [cytosol] + Asparaginyl-Alanyl-Arginine [cytosol]. Transport of AspAlaArg, Extracellular, encoded by SLC15A1 or SLC15A2. Closed in the default model.
- H+ [extracellular] + Aspartyl-Asparaginyl-Glutamate [extracellular] → H+ [cytosol] + Aspartyl-Asparaginyl-Glutamate [cytosol]. Transport of AspAsnGlu, Extracellular, encoded by SLC15A1 or SLC15A2. Closed in the default model.
- H+ [extracellular] + Aspartyl-Glutamate [extracellular] → H+ [cytosol] + Aspartyl-Glutamate [cytosol]. Transport of AspGlu, Extracellular, encoded by SLC15A1 or SLC15A2. Closed in the default model.
- H+ [extracellular] + Aspartyl-Glutamyl-Proline [extracellular] → H+ [cytosol] + Aspartyl-Glutamyl-Proline [cytosol]. Transport of AspGluPro, Extracellular, encoded by SLC15A1 or SLC15A2. Closed in the default model.
- H+ [extracellular] + Aspartyl-Glutamyl-Tryptophan [extracellular] → H+ [cytosol] + Aspartyl-Glutamyl-Tryptophan [cytosol]. Transport of AspGluTrp, Extracellular, encoded by SLC15A1 or SLC15A2. Closed in the default model.
- H+ [extracellular] + Aspartyl-Histidyl-Cysteine [extracellular] → H+ [cytosol] + Aspartyl-Histidyl-Cysteine [cytosol]. Transport of AspHisCys, Extracellular, encoded by SLC15A1 or SLC15A2. Closed in the default model.
- H+ [extracellular] + Aspartyl-Histidyl-Proline [extracellular] → H+ [cytosol] + Aspartyl-Histidyl-Proline [cytosol]. Transport of AspHisPro, Extracellular, encoded by SLC15A1 or SLC15A2. Closed in the default model.
- H+ [extracellular] + Aspartyl-Lysyl-Glutamate [extracellular] → H+ [cytosol] + Aspartyl-Lysyl-Glutamate [cytosol]. Transport of AspLysGlu, Extracellular, encoded by SLC15A1 or SLC15A2. Closed in the default model.
- H+ [extracellular] + Aspartyl-Lysyl-Histidine [extracellular] → H+ [cytosol] + Aspartyl-Lysyl-Histidine [cytosol]. Transport of AspLysHis, Extracellular, encoded by SLC15A1 or SLC15A2. Closed in the default model.
- H+ [extracellular] + Aspartyl-Methionyl-Aspartate [extracellular] → H+ [cytosol] + Aspartyl-Methionyl-Aspartate [cytosol]. Transport of AspMetAsp, Extracellular, encoded by SLC15A1 or SLC15A2. Closed in the default model.
- H+ [extracellular] + Aspartyl-Prolyl-Lysine [extracellular] → H+ [cytosol] + Aspartyl-Prolyl-Lysine [cytosol]. Transport of AspProLys, Extracellular, encoded by SLC15A1 or SLC15A2. Closed in the default model.
- H+ [extracellular] + Aspartyl-Valyl-Asparagine [extracellular] → H+ [cytosol] + Aspartyl-Valyl-Asparagine [cytosol]. Transport of AspValAsn, Extracellular, encoded by SLC15A1 or SLC15A2. Closed in the default model.
- H+ [extracellular] + Cystyl-Asparaginyl-Methionine [extracellular] → H+ [cytosol] + Cystyl-Asparaginyl-Methionine [cytosol]. Transport of CysAsnMet, Extracellular, encoded by SLC15A1 or SLC15A2. Closed in the default model.
- H+ [extracellular] + Cystyl-Aspartyl-Phenylalanine [extracellular] → H+ [cytosol] + Cystyl-Aspartyl-Phenylalanine [cytosol]. Transport of CysAspPhe, Extracellular, encoded by SLC15A1 or SLC15A2. Closed in the default model.
- H+ [extracellular] + Cystyl-Cysteine [extracellular] → H+ [cytosol] + Cystyl-Cysteine [cytosol]. Transport of CysCys, Extracellular, encoded by SLC15A1 or SLC15A2. Closed in the default model.
- H+ [extracellular] + Cystyl-Glutaminyl-Methionine [extracellular] → H+ [cytosol] + Cystyl-Glutaminyl-Methionine [cytosol]. Transport of CysGlnMet, Extracellular, encoded by SLC15A1 or SLC15A2. Closed in the default model.
- H+ [extracellular] + Cystyl-Glutamyl-Histidine [extracellular] → H+ [cytosol] + Cystyl-Glutamyl-Histidine [cytosol]. Transport of CysGluHis, Extracellular, encoded by SLC15A1 or SLC15A2. Closed in the default model.
- H+ [extracellular] + Cystyl-Glutamyl-Tryptophan [extracellular] → H+ [cytosol] + Cystyl-Glutamyl-Tryptophan [cytosol]. Transport of CysGluTrp, Extracellular, encoded by SLC15A1 or SLC15A2. Closed in the default model.
- H+ [extracellular] + Cystyl-Leucyl-Threonine [extracellular] → H+ [cytosol] + Cystyl-Leucyl-Threonine [cytosol]. Transport of CysLeuThr, Extracellular, encoded by SLC15A1 or SLC15A2. Closed in the default model.
- H+ [extracellular] + Cystyl-Seryl-Methionine [extracellular] → H+ [cytosol] + Cystyl-Seryl-Methionine [cytosol]. Transport of CysSerMet, Extracellular, encoded by SLC15A1 or SLC15A2. Closed in the default model.
- H+ [extracellular] + Cystyl-Tyrosyl-Asparagine [extracellular] → H+ [cytosol] + Cystyl-Tyrosyl-Asparagine [cytosol]. Transport of CystyrAsn, Extracellular, encoded by SLC15A1 or SLC15A2. Closed in the default model.
- H+ [extracellular] + Glutaminyl-Asparaginyl-Glutamine [extracellular] → H+ [cytosol] + Glutaminyl-Asparaginyl-Glutamine [cytosol]. Transport of GlnAsnGln, Extracellular, encoded by SLC15A1 or SLC15A2. Closed in the default model.
- H+ [extracellular] + Glutaminyl-Histidyl-Histidine [extracellular] → H+ [cytosol] + Glutaminyl-Histidyl-Histidine [cytosol]. Transport of GlnHisHis, Extracellular, encoded by SLC15A1 or SLC15A2. Closed in the default model.
- H+ [extracellular] + Glutaminyl-Histidyl-Lysine [extracellular] → H+ [cytosol] + Glutaminyl-Histidyl-Lysine [cytosol]. Transport of GlnHisLys, Extracellular, encoded by SLC15A1 or SLC15A2. Closed in the default model.
- H+ [extracellular] + Glutaminyl-Lysyl-Lysine [extracellular] → H+ [cytosol] + Glutaminyl-Lysyl-Lysine [cytosol]. Transport of GlnLysLys, Extracellular, encoded by SLC15A1 or SLC15A2. Closed in the default model.
- H+ [extracellular] + Glutaminyl-Lysyl-Tryptophan [extracellular] → H+ [cytosol] + Glutaminyl-Lysyl-Tryptophan [cytosol]. Transport of GlnLysTrp, Extracellular, encoded by SLC15A1 or SLC15A2. Closed in the default model.
- H+ [extracellular] + Glutaminyl-Prolyl-Glutamate [extracellular] → H+ [cytosol] + Glutaminyl-Prolyl-Glutamate [cytosol]. Transport of GlnProGlu, Extracellular, encoded by SLC15A1 or SLC15A2. Closed in the default model.
- H+ [extracellular] + Glutaminyl-Tryptophanyl-Glutamate [extracellular] → H+ [cytosol] + Glutaminyl-Tryptophanyl-Glutamate [cytosol]. Transport of GlnTrpGlu, Extracellular, encoded by SLC15A1 or SLC15A2. Closed in the default model.
- H+ [extracellular] + Glutaminyl-Tyrosyl-Leucine [extracellular] → H+ [cytosol] + Glutaminyl-Tyrosyl-Leucine [cytosol]. Transport of GlntyrLeu, Extracellular, encoded by SLC15A1 or SLC15A2. Closed in the default model.
- H+ [extracellular] + Glutaminyl-Arginyl-Leucine [extracellular] → H+ [cytosol] + Glutaminyl-Arginyl-Leucine [cytosol]. Transport of GluArgLeu, Extracellular, encoded by SLC15A1 or SLC15A2. Closed in the default model.
- H+ [extracellular] + Glutaminyl-Asparaginyl-Leucine [extracellular] → H+ [cytosol] + Glutaminyl-Asparaginyl-Leucine [cytosol]. Transport of GluAsnLeu, Extracellular, encoded by SLC15A1 or SLC15A2. Closed in the default model.
- H+ [extracellular] + Glutamyl-Glutamate [extracellular] → H+ [cytosol] + Glutamyl-Glutamate [cytosol]. Transport of GluGlu, Extracellular, encoded by SLC15A1 or SLC15A2. Closed in the default model.
- H+ [extracellular] + Glutamyl-Isoleucyl-Lysine [extracellular] → H+ [cytosol] + Glutamyl-Isoleucyl-Lysine [cytosol]. Transport of GluIleLys, Extracellular, encoded by SLC15A1 or SLC15A2. Closed in the default model.
- H+ [extracellular] + Glutamyl-Leucine [extracellular] → H+ [cytosol] + Glutamyl-Leucine [cytosol]. Transport of GluLeu, Extracellular, encoded by SLC15A1 or SLC15A2. Closed in the default model.
- H+ [extracellular] + Glutamyl-Methionine [extracellular] → H+ [cytosol] + Glutamyl-Methionine [cytosol]. Transport of GluMet, Extracellular, encoded by SLC15A1 or SLC15A2. Closed in the default model.
- H+ [extracellular] + Glutamyl-Methioninyl-Histidine [extracellular] → H+ [cytosol] + Glutamyl-Methioninyl-Histidine [cytosol]. Transport of GluMetHis, Extracellular, encoded by SLC15A1 or SLC15A2. Closed in the default model.
- H+ [extracellular] + Glutamyl-Threonine [extracellular] → H+ [cytosol] + Glutamyl-Threonine [cytosol]. Transport of GluThr, Extracellular, encoded by SLC15A1 or SLC15A2. Closed in the default model.
- H+ [extracellular] + Glutamyl-Threonyl-Lysine [extracellular] → H+ [cytosol] + Glutamyl-Threonyl-Lysine [cytosol]. Transport of GluThrLys, Extracellular, encoded by SLC15A1 or SLC15A2. Closed in the default model.
- H+ [extracellular] + Glutamyl-Tryptophanyl-Alanine [extracellular] → H+ [cytosol] + Glutamyl-Tryptophanyl-Alanine [cytosol]. Transport of GluTrpAla, Extracellular, encoded by SLC15A1 or SLC15A2. Closed in the default model.
- H+ [extracellular] + Glycyl-Histidyl-Asparagine [extracellular] → H+ [cytosol] + Glycyl-Histidyl-Asparagine [cytosol]. Transport of GlyHisAsn, Extracellular, encoded by SLC15A1 or SLC15A2. Closed in the default model.
- H+ [extracellular] + Glycyl-Histidyl-Lysine [extracellular] → H+ [cytosol] + Glycyl-Histidyl-Lysine [cytosol]. Transport of GlyHisLys, Extracellular, encoded by SLC15A1 or SLC15A2. Closed in the default model.
- H+ [extracellular] + Glycyl-Lysyl-Cysteine [extracellular] → H+ [cytosol] + Glycyl-Lysyl-Cysteine [cytosol]. Transport of GlyLysCys, Extracellular, encoded by SLC15A1 or SLC15A2. Closed in the default model.
- H+ [extracellular] + Glycyl-Lysyl-Phenylalanine [extracellular] → H+ [cytosol] + Glycyl-Lysyl-Phenylalanine [cytosol]. Transport of GlyLysPhe, Extracellular, encoded by SLC15A1 or SLC15A2. Closed in the default model.
- H+ [extracellular] + Glycyl-Tyrosyl-Lysine [extracellular] → H+ [cytosol] + Glycyl-Tyrosyl-Lysine [cytosol]. Transport of GlytyrLys, Extracellular, encoded by SLC15A1 or SLC15A2. Closed in the default model.
- H+ [extracellular] + Glycyl-Valyl-Histidine [extracellular] → H+ [cytosol] + Glycyl-Valyl-Histidine [cytosol]. Transport of GlyValHis, Extracellular, encoded by SLC15A1 or SLC15A2. Closed in the default model.
- H+ [extracellular] + Histidyl-Arginyl-Cysteine [extracellular] → H+ [cytosol] + Histidyl-Arginyl-Cysteine [cytosol]. Transport of HisArgCys, Extracellular, encoded by SLC15A1 or SLC15A2. Closed in the default model.
- H+ [extracellular] + Histidyl-Arginyl-Serine [extracellular] → H+ [cytosol] + Histidyl-Arginyl-Serine [cytosol]. Transport of HisArgSer, Extracellular, encoded by SLC15A1 or SLC15A2. Closed in the default model.
- H+ [extracellular] + Histidyl-Aspartate [extracellular] → H+ [cytosol] + Histidyl-Aspartate [cytosol]. Transport of HisAsp, Extracellular, encoded by SLC15A1 or SLC15A2. Closed in the default model.
- H+ [extracellular] + Histidyl-Cystyl-Cysteine [extracellular] → H+ [cytosol] + Histidyl-Cystyl-Cysteine [cytosol]. Transport of HisCysCys, Extracellular, encoded by SLC15A1 or SLC15A2. Closed in the default model.
- H+ [extracellular] + Histidyl-Glutaminyl-Alanine [extracellular] → H+ [cytosol] + Histidyl-Glutaminyl-Alanine [cytosol]. Transport of HisGlnAla, Extracellular, encoded by SLC15A1 or SLC15A2. Closed in the default model.
- H+ [extracellular] + Histidyl-Glutamate [extracellular] → H+ [cytosol] + Histidyl-Glutamate [cytosol]. Transport of HisGlu, Extracellular, encoded by SLC15A1 or SLC15A2. Closed in the default model.
- H+ [extracellular] + Histidyl-Glutamyl-Glutamine [extracellular] → H+ [cytosol] + Histidyl-Glutamyl-Glutamine [cytosol]. Transport of HisGluGln, Extracellular, encoded by SLC15A1 or SLC15A2. Closed in the default model.
- H+ [extracellular] + Histidyl-Lysyl-Lysine [extracellular] → H+ [cytosol] + Histidyl-Lysyl-Lysine [cytosol]. Transport of HisGlyLys, Extracellular, encoded by SLC15A1 or SLC15A2. Closed in the default model.
- H+ [extracellular] + Histidyl-Histidyl-Lysine [extracellular] → H+ [cytosol] + Histidyl-Histidyl-Lysine [cytosol]. Transport of HisHisLys, Extracellular, encoded by SLC15A1 or SLC15A2. Closed in the default model.
- H+ [extracellular] + Histidyl-Lysyl-Alanine [extracellular] → H+ [cytosol] + Histidyl-Lysyl-Alanine [cytosol]. Transport of HisLysAla, Extracellular, encoded by SLC15A1 or SLC15A2. Closed in the default model.
- H+ [extracellular] + Histidyl-Lysyl-Glutamate [extracellular] → H+ [cytosol] + Histidyl-Lysyl-Glutamate [cytosol]. Transport of HisLysGlu, Extracellular, encoded by SLC15A1 or SLC15A2. Closed in the default model.
- H+ [extracellular] + Histidyl-Lysyl-Isoleucine [extracellular] → H+ [cytosol] + Histidyl-Lysyl-Isoleucine [cytosol]. Transport of HisLysIle, Extracellular, encoded by SLC15A1 or SLC15A2. Closed in the default model.
- H+ [extracellular] + Histidyl-Lysyl-Threonine [extracellular] → H+ [cytosol] + Histidyl-Lysyl-Threonine [cytosol]. Transport of HisLysThr, Extracellular, encoded by SLC15A1 or SLC15A2. Closed in the default model.
- H+ [extracellular] + Histidyl-Lysyl-Valine [extracellular] → H+ [cytosol] + Histidyl-Lysyl-Valine [cytosol]. Transport of HisLysVal, Extracellular, encoded by SLC15A1 or SLC15A2. Closed in the default model.
- H+ [extracellular] + Histidyl-Methionine [extracellular] → H+ [cytosol] + Histidyl-Methionine [cytosol]. Transport of HisMet, Extracellular, encoded by SLC15A1 or SLC15A2. Closed in the default model.
- H+ [extracellular] + Histidyl-Methionyl-Glutamine [extracellular] → H+ [cytosol] + Histidyl-Methionyl-Glutamine [cytosol]. Transport of HisMetGln, Extracellular, encoded by SLC15A1 or SLC15A2. Closed in the default model.
- H+ [extracellular] + Histidyl-Phenylalanyl-Arginine [extracellular] → H+ [cytosol] + Histidyl-Phenylalanyl-Arginine [cytosol]. Transport of HisPheArg, Extracellular, encoded by SLC15A1 or SLC15A2. Closed in the default model.
- H+ [extracellular] + Histidyl-Prolyl-Lysine [extracellular] → H+ [cytosol] + Histidyl-Prolyl-Lysine [cytosol]. Transport of HisProLys, Extracellular, encoded by SLC15A1 or SLC15A2. Closed in the default model.
- H+ [extracellular] + Histidyl-Tryptophanyl-Histidine [extracellular] → H+ [cytosol] + Histidyl-Tryptophanyl-Histidine [cytosol]. Transport of HisTrpHis, Extracellular, encoded by SLC15A1 or SLC15A2. Closed in the default model.
- H+ [extracellular] + Isoleucyl-Arginyl-Isoleucine [extracellular] → H+ [cytosol] + Isoleucyl-Arginyl-Isoleucine [cytosol]. Transport of IleArgIle, Extracellular, encoded by SLC15A1 or SLC15A2. Closed in the default model.
- H+ [extracellular] + Isoleucyl-Asparaginyl-Histidine [extracellular] → H+ [cytosol] + Isoleucyl-Asparaginyl-Histidine [cytosol]. Transport of IleAsnHis, Extracellular, encoded by SLC15A1 or SLC15A2. Closed in the default model.
- H+ [extracellular] + Isolecyl-Aspartate [extracellular] → H+ [cytosol] + Isolecyl-Aspartate [cytosol]. Transport of IleAsp, Extracellular, encoded by SLC15A1 or SLC15A2. Closed in the default model.
- H+ [extracellular] + Isolecyl-Glutaminyl-Glutamate [extracellular] → H+ [cytosol] + Isolecyl-Glutaminyl-Glutamate [cytosol]. Transport of IleGlnGlu, Extracellular, encoded by SLC15A1 or SLC15A2. Closed in the default model.
- H+ [extracellular] + Isolecyl-Glycyl-Arginine [extracellular] → H+ [cytosol] + Isolecyl-Glycyl-Arginine [cytosol]. Transport of IleGlyArg, Extracellular, encoded by SLC15A1 or SLC15A2. Closed in the default model.
- H+ [extracellular] + Isolecyl-Prolyl-Lysine [extracellular] → H+ [cytosol] + Isolecyl-Prolyl-Lysine [cytosol]. Transport of IleProLys, Extracellular, encoded by SLC15A1 or SLC15A2. Closed in the default model.
- H+ [extracellular] + Isolecyl-Seryl-Arginine [extracellular] → H+ [cytosol] + Isolecyl-Seryl-Arginine [cytosol]. Transport of IleSerArg, Extracellular, encoded by SLC15A1 or SLC15A2. Closed in the default model.
- H+ [extracellular] + Isolecyl-Tryptophanyl-Tyrosine [extracellular] → H+ [cytosol] + Isolecyl-Tryptophanyl-Tyrosine [cytosol]. Transport of IleTrptyr, Extracellular, encoded by SLC15A1 or SLC15A2. Closed in the default model.
- H+ [extracellular] + Leucyl-Alanyl-Arginine [extracellular] → H+ [cytosol] + Leucyl-Alanyl-Arginine [cytosol]. Transport of LeuAlaArg, Extracellular, encoded by SLC15A1 or SLC15A2. Closed in the default model.
- H+ [extracellular] + Leucyl-Asparaginyl-Aspartate [extracellular] → H+ [cytosol] + Leucyl-Asparaginyl-Aspartate [cytosol]. Transport of LeuAsnAsp, Extracellular, encoded by SLC15A1 or SLC15A2. Closed in the default model.
- H+ [extracellular] + Leucyl-Aspartyl-Lysine [extracellular] → H+ [cytosol] + Leucyl-Aspartyl-Lysine [cytosol]. Transport of LeuAspLys, Extracellular, encoded by SLC15A1 or SLC15A2. Closed in the default model.
- H+ [extracellular] + Leucyl-Leucyl-Tryptophan [extracellular] → H+ [cytosol] + Leucyl-Leucyl-Tryptophan [cytosol]. Transport of LeuLeuTrp, Extracellular, encoded by SLC15A1 or SLC15A2. Closed in the default model.
- H+ [extracellular] + Leucyl-Proline [extracellular] → H+ [cytosol] + Leucyl-Proline [cytosol]. Transport of LeuPro, Extracellular, encoded by SLC15A1 or SLC15A2. Closed in the default model.
- H+ [extracellular] + Leucyl-Prolyl-Arginine [extracellular] → H+ [cytosol] + Leucyl-Prolyl-Arginine [cytosol]. Transport of LeuProArg, Extracellular, encoded by SLC15A1 or SLC15A2. Closed in the default model.
- H+ [extracellular] + Leucyl-Seryl-Tryptophan [extracellular] → H+ [cytosol] + Leucyl-Seryl-Tryptophan [cytosol]. Transport of LeuSerTrp, Extracellular, encoded by SLC15A1 or SLC15A2. Closed in the default model.
- H+ [extracellular] + Leucyl-Tryptophan [extracellular] → H+ [cytosol] + Leucyl-Tryptophan [cytosol]. Transport of LeuTrp, Extracellular, encoded by SLC15A1 or SLC15A2. Closed in the default model.
- H+ [extracellular] + Leucyl-Tryptophanyl-Arginine [extracellular] → H+ [cytosol] + Leucyl-Tryptophanyl-Arginine [cytosol]. Transport of LeuTrpArg, Extracellular, encoded by SLC15A1 or SLC15A2. Closed in the default model.
- H+ [extracellular] + Leucyl-Tyrosyl-Tyrosine [extracellular] → H+ [cytosol] + Leucyl-Tyrosyl-Tyrosine [cytosol]. Transport of Leutyrtyr, Extracellular, encoded by SLC15A1 or SLC15A2. Closed in the default model.
- H+ [extracellular] + Leucyl-Valine [extracellular] → H+ [cytosol] + Leucyl-Valine [cytosol]. Transport of LeuVal, Extracellular, encoded by SLC15A1 or SLC15A2. Closed in the default model.
- H+ [extracellular] + Lysyl-Arginyl-Leucine [extracellular] → H+ [cytosol] + Lysyl-Arginyl-Leucine [cytosol]. Transport of LysArgLeu, Extracellular, encoded by SLC15A1 or SLC15A2. Closed in the default model.

Subsystem: Transport reactions